glycolysis IV (plant cytosol) in Streptococcus sp. oral taxon 071 str. 73H25AP
Subsystem of Generated by homology with MetaCyc database (JunGeng/Microbiota-D3), a genome-scale metabolic model of Streptococcus sp. oral taxon 071 str. 73H25AP. It holds 8 reactions and 8 genes.

1. 6-phosphofructokinase;6-phosphofructose kinase, EC 2.7.1.11
   ATP + beta-D-fructofuranose 6-phosphate => ADP + beta-D-fructose 1,6-bisphosphate + H+  (system)
   Genes: WP_000820880.1

2. fructose-bisphosphate aldolase;fructose-1,6-bisphosphate aldolase;D-fructose-1,6-bisphosphate D-glyceraldehyde-3-phosphate-lyase (glycerone-phosphate-forming);fructose bisphosphate aldolase;D-fructose 1,6-bisphosphate aldolase, EC 4.1.2.13
   beta-D-fructose 1,6-bisphosphate <=> glycerone phosphate + D-glyceraldehyde 3-phosphate  (system)
   Genes: WP_001019007.1

3. triose phosphate isomerase;D-glyceraldehyde-3-phosphate aldose-ketose-isomerase;triosephosphate isomerase;triose-phosphate isomerase, EC 5.3.1.1
   D-glyceraldehyde 3-phosphate <=> glycerone phosphate  (system)
   Genes: WP_000087901.1

4. glyceraldehyde-3-phosphate dehydrogenase;NAD-dependent glyceraldehyde-3-phosphate dehydrogenase;NAD+-dependent glyceraldehyde-3-phosphate dehydrogenase;glyceraldehyde 3-phosphate dehydrogenase, EC 1.2.1.12
   D-glyceraldehyde 3-phosphate + NAD+ + phosphate <=> 3-phospho-D-glyceroyl-phosphate + NADH + H+  (system)
   Genes: WP_000260673.1

5. phosphoglycerate kinase;3-phosphoglycerate kinase, EC 2.7.2.3
   ATP + 3-phospho-D-glycerate <=> ADP + 3-phospho-D-glyceroyl-phosphate  (system)
   Genes: WP_001096767.1

6. NADP-dependent glyceraldehyde-3-phosphate dehydrogenase;glyceraldehyde 3-phosphate dehydrogenase, EC 1.2.1.9
   D-glyceraldehyde 3-phosphate + NADP+ + H2O => 3-phospho-D-glycerate + NADPH + 2 H+  (system)
   Genes: WP_000186345.1

7. enolase;phosphoglycerate enolase;phosphopyruvate hydratase, EC 4.2.1.11
   2-phospho-D-glycerate <=> phosphoenolpyruvate + H2O  (system)
   Genes: WP_000022823.1

8. pyruvate kinase, EC 2.7.1.40
   ADP + phosphoenolpyruvate + H+ => ATP + pyruvate  (system)
   Genes: WP_001042792.1